Pathway: Terpenoid backbone biosynthesis - Rhodococcus sp. PAMC28707
KEGG pathway rhpc00900
Organism: Rhodococcus sp. PAMC28707 (Prokaryotes > Bacteria > Actinomycetota > Rhodococcus)
The steps and any description are KEGG's general ones. This genome's genes are matched to them by orthology.
Only part of this genome's gene assignments is listed here.
Class: Metabolism > Metabolism of terpenoids and polyketides

Reactions
  Acetyl-CoA <=> Acetoacetyl-CoA. 2 Acetyl-CoA <=> CoA + Acetoacetyl-CoA (R00238, EC 2.3.1.9). Catalysed by acetyl-CoA C-acetyltransferase: E5720_11565, E5720_17285.
  2-C-Methyl-D-erythritol 2,4-cyclodiphosphate => 1-Hydroxy-2-methyl-2-butenyl 4-diphosphate. 2-C-Methyl-D-erythritol 2,4-cyclodiphosphate + 2 Reduced ferredoxin <=> 1-Hydroxy-2-methyl-2-butenyl 4-diphosphate + H2O + 2 Oxidized ferredoxin (R08689, EC 1.17.7.1). Catalysed by (E)-4-hydroxy-3-methylbut-2-enyl-diphosphate synthase: ispG (E5720_02055).
  2-C-Methyl-D-erythritol 2,4-cyclodiphosphate => 1-Hydroxy-2-methyl-2-butenyl 4-diphosphate. 1-Hydroxy-2-methyl-2-butenyl 4-diphosphate + H2O + Oxidized flavodoxin <=> 2-C-Methyl-D-erythritol 2,4-cyclodiphosphate + Reduced flavodoxin (R10859, EC 1.17.7.3). Catalysed by (E)-4-hydroxy-3-methylbut-2-enyl-diphosphate synthase: ispG.
